Cysteine and methionine metabolism in an organism or community that the file does not name
Subsystem of Automatically generated from KEGG database (eljungqvist/eciGEL), a genome-scale metabolic model of an organism or community that the file does not name. It holds 65 reactions and 22 genes.

1. O-Succinyl-L-homoserine succinate-lyase (deaminating; 2-oxobutanoate-forming), EC 2.5.1.48
   H2O + O-Succinyl-L-homoserine + 15.8703 prot_AKU25851.1 -> Ammonia + Succinate + 2 H+ + 2-Oxobutanoate  (cytosol)
   Genes: IB49_04570
   Note: Included by getKEGGModelForOrganism (using HMMs)

2. 2-aminobutanoate:2-oxoglutarate aminotransferase (reversible), EC 2.6.1.42
   L-Glutamate + 2-Oxobutanoate + 0.00647173 prot_AKU25964.1 -> 2-Oxoglutarate + (S)-2-Aminobutanoate  (cytosol)
   Genes: IB49_05190
   Note: Included by getKEGGModelForOrganism (using HMMs)

3. L-cysteine:2-oxoglutarate aminotransferase, EC 2.6.1.1
   2-Oxoglutarate + L-Cysteine + 0.00316396 prot_AKU25544.1 -> Glutamate + Mercaptopyruvate  (cytosol)
   Genes: IB49_02630
   Note: Included by getKEGGModelForOrganism (using HMMs)

4. L-cysteine:2-oxoglutarate aminotransferase (reversible), EC 2.6.1.1
   Glutamate + Mercaptopyruvate + 0.05384 prot_AKU25544.1 -> 2-Oxoglutarate + L-Cysteine  (cytosol)
   Genes: IB49_02630
   Note: Included by getKEGGModelForOrganism (using HMMs)

5. L-cysteine:2-oxoglutarate aminotransferase, EC 2.6.1.1
   2-Oxoglutarate + L-Cysteine + 0.013985 prot_AKU26187.1 -> Glutamate + Mercaptopyruvate  (cytosol)
   Genes: IB49_06635
   Note: Included by getKEGGModelForOrganism (using HMMs)

6. L-cysteine:2-oxoglutarate aminotransferase (reversible), EC 2.6.1.1
   Glutamate + Mercaptopyruvate + 0.270271 prot_AKU26187.1 -> 2-Oxoglutarate + L-Cysteine  (cytosol)
   Genes: IB49_06635
   Note: Included by getKEGGModelForOrganism (using HMMs)

7. L-cysteate:2-oxoglutarate aminotransferase, EC 2.6.1.1
   2-Oxoglutarate + L-Cysteate + 0.0843821 prot_AKU25544.1 -> L-Glutamate + 3-Sulfopyruvate  (cytosol)
   Genes: IB49_02630
   Note: Included by getKEGGModelForOrganism (using HMMs)

8. L-cysteate:2-oxoglutarate aminotransferase (reversible), EC 2.6.1.1
   L-Glutamate + 3-Sulfopyruvate + 0.0571798 prot_AKU25544.1 -> 2-Oxoglutarate + L-Cysteate  (cytosol)
   Genes: IB49_02630
   Note: Included by getKEGGModelForOrganism (using HMMs)

9. L-cysteate:2-oxoglutarate aminotransferase, EC 2.6.1.1
   2-Oxoglutarate + L-Cysteate + 0.00863776 prot_AKU26187.1 -> L-Glutamate + 3-Sulfopyruvate  (cytosol)
   Genes: IB49_06635
   Note: Included by getKEGGModelForOrganism (using HMMs)

10. L-cysteate:2-oxoglutarate aminotransferase (reversible), EC 2.6.1.1
   L-Glutamate + 3-Sulfopyruvate + 0.0123733 prot_AKU26187.1 -> 2-Oxoglutarate + L-Cysteate  (cytosol)
   Genes: IB49_06635
   Note: Included by getKEGGModelForOrganism (using HMMs)

11. 3-sulfino-L-alanine:2-oxoglutarate aminotransferase, EC 2.6.1.1
   2-Oxoglutarate + 3-Sulfino-L-alanine + 8.00197e-05 prot_AKU25544.1 -> L-Glutamate + 3-Sulfinylpyruvate  (cytosol)
   Genes: IB49_02630
   Note: Included by getKEGGModelForOrganism (using HMMs)

12. 3-sulfino-L-alanine:2-oxoglutarate aminotransferase (reversible), EC 2.6.1.1
   L-Glutamate + 3-Sulfinylpyruvate + 0.026052 prot_AKU25544.1 -> 2-Oxoglutarate + 3-Sulfino-L-alanine  (cytosol)
   Genes: IB49_02630
   Note: Included by getKEGGModelForOrganism (using HMMs)

13. 3-sulfino-L-alanine:2-oxoglutarate aminotransferase, EC 2.6.1.1
   2-Oxoglutarate + 3-Sulfino-L-alanine + 0.0890322 prot_AKU26187.1 -> L-Glutamate + 3-Sulfinylpyruvate  (cytosol)
   Genes: IB49_06635
   Note: Included by getKEGGModelForOrganism (using HMMs)

14. 3-sulfino-L-alanine:2-oxoglutarate aminotransferase (reversible), EC 2.6.1.1
   L-Glutamate + 3-Sulfinylpyruvate + 0.0111797 prot_AKU26187.1 -> 2-Oxoglutarate + 3-Sulfino-L-alanine  (cytosol)
   Genes: IB49_06635
   Note: Included by getKEGGModelForOrganism (using HMMs)

15. (reversible), EC 2.6.1.5, 2.6.1.57
   2-Oxoglutarate + L-Methionine + 0.00479354 prot_AKU27487.1 -> L-Glutamate + 4-Methylthio-2-oxobutanoic acid  (cytosol)
   Genes: IB49_15040
   Note: Included by getKEGGModelForOrganism (using HMMs)

16. 2-keto-4-methylthiobutyrate transamination, EC 2.6.1.5, 2.6.1.57
   L-Glutamate + 4-Methylthio-2-oxobutanoic acid + 0.00482584 prot_AKU27487.1 -> 2-Oxoglutarate + L-Methionine  (cytosol)
   Genes: IB49_15040
   Note: Included by getKEGGModelForOrganism (using HMMs)

17. 2-aminobutanoate:2-oxoglutarate aminotransferase, EC 2.6.1.42
   2-Oxoglutarate + (S)-2-Aminobutanoate + 0.00585063 prot_AKU25964.1 -> L-Glutamate + 2-Oxobutanoate  (cytosol)
   Genes: IB49_05190
   Note: Included by getKEGGModelForOrganism (using HMMs)

18. ATP:L-methionine S-adenosyltransferase (reversible), EC 2.5.1.6
   H2O + ATP + L-Methionine + 4.49189 prot_AKU26125.1 -> Orthophosphate + Diphosphate + S-Adenosyl-L-methionine  (cytosol)
   Genes: IB49_06120
   Note: Included by getKEGGModelForOrganism (using HMMs)

19. ATP:L-methionine S-adenosyltransferase, EC 2.5.1.6
   Orthophosphate + Diphosphate + S-Adenosyl-L-methionine + 301.859 prot_AKU26125.1 -> H2O + ATP + L-Methionine  (cytosol)
   Genes: IB49_06120
   Note: Included by getKEGGModelForOrganism (using HMMs)

20. S-Adenosyl-L-methionine:L-homocysteine S-methyltransferase (reversible), EC 2.1.1.10
   S-Adenosyl-L-homocysteine + L-Methionine + H+ + 420.064 prot_AKU27301.1 -> S-Adenosyl-L-methionine + L-Homocysteine  (cytosol)
   Genes: IB49_13860
   Note: Included by getKEGGModelForOrganism (using HMMs)

21. S-Adenosyl-L-methionine:L-homocysteine S-methyltransferase, EC 2.1.1.10
   S-Adenosyl-L-methionine + L-Homocysteine + 119.65 prot_AKU27301.1 -> S-Adenosyl-L-homocysteine + L-Methionine + H+  (cytosol)
   Genes: IB49_13860
   Note: Included by getKEGGModelForOrganism (using HMMs)

22. S-Adenosyl-L-homocysteine homocysteinylribohydrolase, EC 3.2.2.9
   H2O + S-Adenosyl-L-homocysteine + 18.4102 prot_AKU25853.1 -> Adenine + S-Ribosyl-L-homocysteine  (cytosol)
   Genes: IB49_04580
   Note: Included by getKEGGModelForOrganism (using HMMs)

23. S-(5-deoxy-D-ribos-5-yl)-L-homocysteine homocysteine-lyase [(4S)-4,5-dihydroxypentan-2,3-dione-forming], EC 4.4.1.21
   S-Ribosyl-L-homocysteine + 0.361633 prot_AKU26137.1 -> L-Homocysteine + (S)-4,5-Dihydroxypentane-2,3-dione  (cytosol)
   Genes: IB49_06190
   Note: Included by getKEGGModelForOrganism (using HMMs)

24. O-acetyl-L-homoserine acetate-lyase (L-homocysteine forming) (reversible)
   Acetate + Sulfite + L-Homocysteine + Thioredoxin disulfide + 0.0518615 prot_AKU25851.1 -> Thiosulfate + Thioredoxin + O-Acetyl-L-homoserine  (cytosol)
   Genes: IB49_04570
   Note: Included by getKEGGModelForOrganism (using HMMs)

25. O-acetyl-L-homoserine acetate-lyase (L-homocysteine forming)
   Thiosulfate + Thioredoxin + O-Acetyl-L-homoserine + 24.138 prot_AKU25851.1 -> Acetate + Sulfite + L-Homocysteine + Thioredoxin disulfide  (cytosol)
   Genes: IB49_04570
   Note: Included by getKEGGModelForOrganism (using HMMs)

26. O-acetyl-L-homoserine acetate-lyase (L-homocysteine forming) (reversible)
   Acetate + Sulfite + L-Homocysteine + Thioredoxin disulfide + 3.47097 prot_AKU27005.1 -> Thiosulfate + Thioredoxin + O-Acetyl-L-homoserine  (cytosol)
   Genes: IB49_11840
   Note: Included by getKEGGModelForOrganism (using HMMs)

27. O-acetyl-L-homoserine acetate-lyase (L-homocysteine forming)
   Thiosulfate + Thioredoxin + O-Acetyl-L-homoserine + 2.08281 prot_AKU27005.1 -> Acetate + Sulfite + L-Homocysteine + Thioredoxin disulfide  (cytosol)
   Genes: IB49_11840
   Note: Included by getKEGGModelForOrganism (using HMMs)

28. O-acetyl-L-homoserine acetate-lyase (L-homocysteine forming) (reversible)
   Acetate + Sulfite + L-Homocysteine + Thioredoxin disulfide + 0.0571537 prot_AKU27429.1 -> Thiosulfate + Thioredoxin + O-Acetyl-L-homoserine  (cytosol)
   Genes: IB49_14655
   Note: Included by getKEGGModelForOrganism (using HMMs)

29. O-acetyl-L-homoserine acetate-lyase (L-homocysteine forming)
   Thiosulfate + Thioredoxin + O-Acetyl-L-homoserine + 2.00874 prot_AKU27429.1 -> Acetate + Sulfite + L-Homocysteine + Thioredoxin disulfide  (cytosol)
   Genes: IB49_14655
   Note: Included by getKEGGModelForOrganism (using HMMs)

30. O-acetyl-L-serine:thiosulfate 2-amino-2-carboxyethyltransferase (reversible), EC 2.5.1.144
   Acetate + H+ + S-Sulfo-L-cysteine + 0.460479 prot_AKU26812.1 -> Thiosulfate + O-Acetyl-L-serine  (cytosol)
   Genes: IB49_10545
   Note: Included by getKEGGModelForOrganism (using HMMs)

31. O-acetyl-L-serine:thiosulfate 2-amino-2-carboxyethyltransferase, EC 2.5.1.144
   Thiosulfate + O-Acetyl-L-serine + 3.05036e-05 prot_AKU26812.1 -> Acetate + H+ + S-Sulfo-L-cysteine  (cytosol)
   Genes: IB49_10545
   Note: Included by getKEGGModelForOrganism (using HMMs)

32. O3-acetyl-L-serine:L-homocysteine S-(2-amino-2-carboxyethyl)transferase, EC 2.5.1.134
   L-Homocysteine + O-Acetyl-L-serine + 0.00669605 prot_AKU25852.1 -> Acetate + H+ + L-Cystathionine  (cytosol)
   Genes: IB49_04575
   Note: Included by getKEGGModelForOrganism (using HMMs) Closed in the default model.

33. L-cystathionine L-homocysteine-lyase (deaminating; pyruvate-forming), EC 4.4.1.13
   H2O + L-Cystathionine + 2.29747 prot_AKU26190.1 -> Ammonia + Pyruvate + H+ + L-Homocysteine  (cytosol)
   Genes: IB49_06650
   Note: Included by getKEGGModelForOrganism (using HMMs)

34. L-cystine thiocysteine-lyase (deaminating; pyruvate-forming) (reversible), EC 4.4.1.1, 4.4.1.13, 4.4.1.35
   Ammonia + Pyruvate + H+ + Thiocysteine + 0.268519 prot_AKU26190.1 -> H2O + L-Cystine  (cytosol)
   Genes: IB49_06650
   Note: Included by getKEGGModelForOrganism (using HMMs)

35. L-cystine thiocysteine-lyase (deaminating; pyruvate-forming), EC 4.4.1.1, 4.4.1.13, 4.4.1.35
   H2O + L-Cystine + 2.82009 prot_AKU26190.1 -> Ammonia + Pyruvate + H+ + Thiocysteine  (cytosol)
   Genes: IB49_06650
   Note: Included by getKEGGModelForOrganism (using HMMs)

36. L-cystine thiocysteine-lyase (deaminating; pyruvate-forming) (reversible), EC 4.4.1.1, 4.4.1.13, 4.4.1.35
   Ammonia + Pyruvate + H+ + Thiocysteine + 0.961319 prot_AKU25851.1 -> H2O + L-Cystine  (cytosol)
   Genes: IB49_04570
   Note: Included by getKEGGModelForOrganism (using HMMs)

37. L-cystine thiocysteine-lyase (deaminating; pyruvate-forming), EC 4.4.1.1, 4.4.1.13, 4.4.1.35
   H2O + L-Cystine + 15.181 prot_AKU25851.1 -> Ammonia + Pyruvate + H+ + Thiocysteine  (cytosol)
   Genes: IB49_04570
   Note: Included by getKEGGModelForOrganism (using HMMs)

38. L-cystine thiocysteine-lyase (deaminating; pyruvate-forming) (reversible), EC 4.4.1.1, 4.4.1.13, 4.4.1.35
   Ammonia + Pyruvate + H+ + Thiocysteine + 2.38401 prot_AKU27430.1 -> H2O + L-Cystine  (cytosol)
   Genes: IB49_14660
   Note: Included by getKEGGModelForOrganism (using HMMs)

39. L-cystine thiocysteine-lyase (deaminating; pyruvate-forming), EC 4.4.1.1, 4.4.1.13, 4.4.1.35
   H2O + L-Cystine + 2.58392 prot_AKU27430.1 -> Ammonia + Pyruvate + H+ + Thiocysteine  (cytosol)
   Genes: IB49_14660
   Note: Included by getKEGGModelForOrganism (using HMMs)

40. L-cystathionine L-homocysteine-lyase (deaminating; pyruvate-forming), EC 4.4.1.13
   H2O + L-Cystathionine + 1546 prot_AKU27430.1 -> Ammonia + Pyruvate + H+ + L-Homocysteine  (cytosol)
   Genes: IB49_14660
   Note: Included by getKEGGModelForOrganism (using HMMs)

41. L-methionine:oxidized-thioredoxin S-oxidoreductase, EC 1.8.4.13, 1.8.4.14
   Thioredoxin + L-Methionine S-oxide + 11.2411 prot_AKU26084.1 -> H2O + L-Methionine + Thioredoxin disulfide  (cytosol)
   Genes: IB49_05855
   Note: Included by getKEGGModelForOrganism (using HMMs)

42. L-methionine methanethiol-lyase (deaminating;2-oxobutanoate-forming), EC 4.4.1.11
   H2O + L-Methionine + 0.355571 prot_AKU25851.1 -> Ammonia + H+ + 2-Oxobutanoate + Methanethiol  (cytosol)
   Genes: IB49_04570
   Note: Included by getKEGGModelForOrganism (using HMMs)

43. O-acetyl-L-homoserine:hydrogen sulfide S-(3-amino-3-carboxypropyl)transferase;, EC 2.5.1.49
   Hydrogen sulfide + O-Acetyl-L-homoserine + 0.937849 prot_AKU27005.1 -> Acetate + H+ + L-Homocysteine  (cytosol)
   Genes: IB49_11840
   Note: Included by getKEGGModelForOrganism (using HMMs)

44. O-Acetyl-L-homoserine succinate-lyase (adding cysteine), EC 2.5.1.48
   L-Cysteine + O-Acetyl-L-homoserine + 3.25054 prot_AKU25851.1 -> Acetate + H+ + L-Cystathionine  (cytosol)
   Genes: IB49_04570
   Note: Included by getKEGGModelForOrganism (using HMMs)

45. O-Acetyl-L-homoserine succinate-lyase (adding cysteine), EC 2.5.1.48
   L-Cysteine + O-Acetyl-L-homoserine + 15.8853 prot_AKU27429.1 -> Acetate + H+ + L-Cystathionine  (cytosol)
   Genes: IB49_14655
   Note: Included by getKEGGModelForOrganism (using HMMs)

46. (R)-2-hydroxyacid:NAD+ oxidoreductase (reversible), EC 1.1.1.310
   NADH + H+ + 3-Sulfopyruvate + 0.0252056 prot_AKU25598.1 -> NAD+ + (S)-3-Sulfolactate  (cytosol)
   Genes: IB49_03020
   Note: Included by getKEGGModelForOrganism (using HMMs)

47. (R)-2-hydroxyacid:NAD+ oxidoreductase, EC 1.1.1.310
   NAD+ + (S)-3-Sulfolactate + 1.93221 prot_AKU25598.1 -> NADH + H+ + 3-Sulfopyruvate  (cytosol)
   Genes: IB49_03020
   Note: Included by getKEGGModelForOrganism (using HMMs)

48. (2R)-3-sulfolactate:NADP+ oxidoreductase (reversible), EC 1.1.1.338
   NADPH + H+ + 3-Sulfopyruvate + 0.0581091 prot_AKU25409.1 -> NADP+ + (2R)-3-Sulfolactate  (cytosol)
   Genes: IB49_01645
   Note: Included by getKEGGModelForOrganism (using HMMs)

49. (2R)-3-sulfolactate:NADP+ oxidoreductase, EC 1.1.1.338
   NADP+ + (2R)-3-Sulfolactate + 1.29108 prot_AKU25409.1 -> NADPH + H+ + 3-Sulfopyruvate  (cytosol)
   Genes: IB49_01645
   Note: Included by getKEGGModelForOrganism (using HMMs)

50. L-cysteine hydrogen-sulfide-lyase (deaminating; pyruvate-forming), EC 4.4.1.1, 4.4.1.13, 4.4.1.28
   H2O + L-Cysteine + 0.159605 prot_AKU26190.1 -> Ammonia + Pyruvate + H+ + Hydrogen sulfide  (cytosol)
   Genes: IB49_06650
   Note: Included by getKEGGModelForOrganism (using HMMs)

51. O-phospho-L-serine:hydrogen-sulfide 2-amino-2-carboxyethyltransferase, EC 2.5.1.47, 2.5.1.65
   Hydrogen sulfide + O-Phospho-L-serine + 0.388159 prot_AKU26812.1 -> Orthophosphate + L-Cysteine  (cytosol)
   Genes: IB49_10545
   Note: Included by getKEGGModelForOrganism (using HMMs)

52. L-cysteine hydrogen-sulfide-lyase (deaminating; pyruvate-forming), EC 4.4.1.1, 4.4.1.13, 4.4.1.28
   H2O + L-Cysteine + 50.3378 prot_AKU25851.1 -> Ammonia + Pyruvate + H+ + Hydrogen sulfide  (cytosol)
   Genes: IB49_04570
   Note: Included by getKEGGModelForOrganism (using HMMs)

53. L-cysteine hydrogen-sulfide-lyase (deaminating; pyruvate-forming), EC 4.4.1.1, 4.4.1.13, 4.4.1.28
   H2O + L-Cysteine + 533.453 prot_AKU27430.1 -> Ammonia + Pyruvate + H+ + Hydrogen sulfide  (cytosol)
   Genes: IB49_14660
   Note: Included by getKEGGModelForOrganism (using HMMs)

54. O-Succinyl-L-homoserine succinate-lyase (adding cysteine), EC 2.5.1.48
   L-Cysteine + O-Succinyl-L-homoserine + 12.9649 prot_AKU25851.1 -> Succinate + H+ + L-Cystathionine  (cytosol)
   Genes: IB49_04570
   Note: Included by getKEGGModelForOrganism (using HMMs)

55. O-Succinyl-L-homoserine succinate-lyase (adding cysteine), EC 2.5.1.48
   L-Cysteine + O-Succinyl-L-homoserine + 0.234842 prot_AKU27429.1 -> Succinate + H+ + L-Cystathionine  (cytosol)
   Genes: IB49_14655
   Note: Included by getKEGGModelForOrganism (using HMMs)

56. O-phospho-L-serine:hydrogen-sulfide 2-amino-2-carboxyethyltransferase (reversible), EC 2.5.1.47, 2.5.1.65
   Orthophosphate + L-Cysteine + 0.169052 prot_AKU26812.1 -> Hydrogen sulfide + O-Phospho-L-serine  (cytosol)
   Genes: IB49_10545
   Note: Included by getKEGGModelForOrganism (using HMMs)

57. 3-Mercaptolactate:NAD+ oxidoreductase (reversible), EC 1.1.1.27
   NADH + H+ + Mercaptopyruvate + 0.0915686 prot_AKU27179.1 -> NAD+ + 3-Mercaptolactate  (cytosol)
   Genes: IB49_12995
   Note: Included by getKEGGModelForOrganism (using HMMs)

58. 3-Mercaptolactate:NAD+ oxidoreductase, EC 1.1.1.27
   NAD+ + 3-Mercaptolactate + 0.00825241 prot_AKU27179.1 -> NADH + H+ + Mercaptopyruvate  (cytosol)
   Genes: IB49_12995
   Note: Included by getKEGGModelForOrganism (using HMMs)

59. O-Succinyl-L-homoserine succinate-lyase (deaminating; 2-oxobutanoate-forming), EC 2.5.1.48
   H2O + O-Succinyl-L-homoserine + 2.23108 prot_AKU27429.1 -> Ammonia + Succinate + 2 H+ + 2-Oxobutanoate  (cytosol)
   Genes: IB49_14655
   Note: Included by getKEGGModelForOrganism (using HMMs)

60. methylthioadenosine methylthioribohydrolase, EC 3.2.2.9, 3.2.2.16
   H2O + 5'-Methylthioadenosine + 0.000474944 prot_AKU25853.1 -> Adenine + 5-Methylthio-D-ribose  (cytosol)
   Genes: IB49_04580
   Note: Included by getKEGGModelForOrganism (using HMMs)

61. ATP:S5-methyl-5-thio-D-ribose 1-phosphotransferase, EC 2.7.1.100
   ATP + 5-Methylthio-D-ribose + 4.53708 prot_AKU27485.1 -> ADP + H+ + S-Methyl-5-thio-D-ribose 1-phosphate  (cytosol)
   Genes: IB49_15030
   Note: Included by getKEGGModelForOrganism (using HMMs)

62. ATP:S5-methyl-5-thio-D-ribose 1-phosphotransferase (reversible), EC 2.7.1.100
   ADP + H+ + S-Methyl-5-thio-D-ribose 1-phosphate + 2.27307 prot_AKU27485.1 -> ATP + 5-Methylthio-D-ribose  (cytosol)
   Genes: IB49_15030
   Note: Included by getKEGGModelForOrganism (using HMMs)

63. 5-methylthio-5-deoxy-D-ribose-1-phosphate ketol-isomerase, EC 5.3.1.23
   S-Methyl-5-thio-D-ribose 1-phosphate + 1.59554 prot_AKU27484.1 -> S-Methyl-5-thio-D-ribulose 1-phosphate  (cytosol)
   Genes: IB49_15025
   Note: Included by getKEGGModelForOrganism (using HMMs)

64. 5-methylthio-5-deoxy-D-ribose-1-phosphate ketol-isomerase (reversible), EC 5.3.1.23
   S-Methyl-5-thio-D-ribulose 1-phosphate + 0.0145175 prot_AKU27484.1 -> S-Methyl-5-thio-D-ribose 1-phosphate  (cytosol)
   Genes: IB49_15025
   Note: Included by getKEGGModelForOrganism (using HMMs)

65. 2-hydroxy-5-(methylthio)-3-oxopent-1-enyl phosphate phosphohydrolase, EC 3.1.3.77, 3.1.3.87
   H2O + 2-Hydroxy-3-keto-5-methylthiopentenyl-1-phosphate + 0.067799 prot_AKU27488.1 -> Orthophosphate + 1,2-Dihydroxy-5-(methylthio)pent-1-en-3-one  (cytosol)
   Genes: IB49_15050
   Note: Included by getKEGGModelForOrganism (using HMMs)

Genes: IB49_06120, IB49_04580, IB49_13860, IB49_04570, IB49_06650, IB49_14660, IB49_02630, IB49_06635, IB49_14655, IB49_11840, IB49_06190, IB49_05855, IB49_12995, IB49_10545, IB49_15030, IB49_15025, IB49_03020, IB49_01645, IB49_15050, IB49_15040, IB49_04575, IB49_05190